Terpenoid backbone biosynthesis in Hydrogenobaculum sp. (strain Y04AAS1)
Subsystem of Path2Models BMID000000140600, a genome-scale metabolic model of Hydrogenobaculum sp. (strain Y04AAS1). It holds 17 reactions and 20 genes.
The model assigns no subsystems; reactions are grouped by the KEGG pathway of their KEGG reaction, so a group may be only a fragment of its pathway. Arrows are two-way because the pipeline did not curate directions.

- H(+) + pyruvate + D-glyceraldehyde 3-phosphate ⇌ CO(2) + 1-deoxy-D-xylulose 5-phosphate(2-) in the intracellular. 1-Deoxy-D-xylulose-5-phosphate pyruvate-lyase (carboxylating) (EC 2.2.1.7), encoded by HY04AAS1_1061 or MetaCyc_GH30_1098_MONOMER.
- H(+) + NADPH + 1-deoxy-D-xylulose 5-phosphate(2-) ⇌ 2-C-methyl-D-erythritol 4-phosphate(2-) + NADP(+) in the intracellular. 1-Deoxy-D-xylulose-5-phosphate isomeroreductase (EC 1.1.1.267), encoded by HY04AAS1_0095 or MetaCyc_GH30_100_MONOMER.
- H(+) + diphosphate(3-) + 4-CDP-2-C-methyl-D-erythritol(2-) ⇌ H(+) + 2-C-methyl-D-erythritol 4-phosphate(2-) + CTP(3-) in the intracellular. CTP: 2-C-Methyl-D-erythritol 4-phosphate cytidylyltransferase (EC 2.7.7.60), encoded by HY04AAS1_1287 or MetaCyc_GH30_1328_MONOMER.
- Dimethylallyl diphosphate + H2O + NADP(+) ⇌ H(+) + NADPH + 1-hydroxy-2-methyl-2-(E)-butenyl 4-diphosphate in the intracellular. dimethyallyl diphosphate:NADP+ oxidoreductase (EC 1.17.1.2), encoded by HY04AAS1_1048 or MetaCyc_GH30_1085_MONOMER.
- H(+) + 2-C-methyl-D-erythritol 2,4-cyclic diphosphate(2-) + 2 reduced ferredoxin ⇌ 2 oxidized ferredoxin + H2O + 1-hydroxy-2-methyl-2-(E)-butenyl 4-diphosphate in the intracellular. (E)-4-hydroxy-3-methylbut-2-en-1-yl-diphosphate:oxidized ferredoxin oxidoreductase (hydrating) (EC 1.17.7.1), encoded by HY04AAS1_1229 or MetaCyc_GH30_1268_MONOMER.
- Dimethylallyl diphosphate + H2O + NAD(+) ⇌ H(+) + NADH(2-) + 1-hydroxy-2-methyl-2-(E)-butenyl 4-diphosphate in the intracellular. R08210 (EC 1.17.1.2), encoded by HY04AAS1_1048.
- H2O + NADP(+) + Isopentenyl diphosphate ⇌ H(+) + NADPH + 1-hydroxy-2-methyl-2-(E)-butenyl 4-diphosphate in the intracellular. isopentenyl-diphosphate:NAD(P)+ oxidoreductase (EC 1.17.1.2), encoded by HY04AAS1_1048 or MetaCyc_GH30_1085_MONOMER.
- H2O + NAD(+) + Isopentenyl diphosphate ⇌ H(+) + NADH(2-) + 1-hydroxy-2-methyl-2-(E)-butenyl 4-diphosphate in the intracellular. isopentenyl-diphosphate:NAD+ oxidoreductase (EC 1.17.1.2), encoded by HY04AAS1_1048.
- H(+) + Geranylgeranyl diphosphate + 3 NADPH ⇌ 3 NADP(+) + Phytyl diphosphate in the intracellular. geranylgeranyl reductase (EC 1.3.1.83), encoded by MetaCyc_GH30_835_MONOMER or MetaCyc_GH30_1371_MONOMER.
- H(+) + 4-CDP-2-C-methyl-D-erythritol 2-phosphate + ADP ⇌ 4-CDP-2-C-methyl-D-erythritol(2-) + ATP in the intracellular. ATP:4-(Cytidine 5'-diphospho)-2-C-methyl-D-erythritol 2-phosphotransferase (EC 2.7.1.148), encoded by HY04AAS1_1414 or MetaCyc_GH30_1461_MONOMER.
- 4-CDP-2-C-methyl-D-erythritol 2-phosphate ⇌ 2-C-methyl-D-erythritol 2,4-cyclic diphosphate(2-) + CMP in the intracellular. 2-Phospho-4-(cytidine 5'-diphospho)-2-C-methyl-D-erythritol CMP-lyase (cyclizing) (EC 4.6.1.12), encoded by HY04AAS1_1161 or MetaCyc_GH30_1200_MONOMER.
- Dimethylallyl diphosphate ⇌ Isopentenyl diphosphate in the intracellular. Isopentenyl-diphosphate delta3-delta2-isomerase (EC 5.3.3.2), no gene assigned.
- Dimethylallyl diphosphate + Isopentenyl diphosphate ⇌ Geranyl diphosphate + diphosphate(3-) in the intracellular. GPPSYN-RXN (EC 2.5.1.1, 2.5.1.10, 2.5.1.29), encoded by HY04AAS1_1243.
- Geranyl diphosphate + Isopentenyl diphosphate ⇌ diphosphate(3-) + Farnesyl diphosphate in the intracellular. Geranyl-diphosphate:isopentenyl-diphosphate geranyltrans-transferase (EC 2.5.1.1, 2.5.1.10, 2.5.1.29), encoded by HY04AAS1_1243.
- Farnesyl diphosphate + 8 Isopentenyl diphosphate ⇌ 8 diphosphate(3-) + Undecaprenyl diphosphate in the intracellular. (2E,6E)-farnesyl-diphosphate:isopentenyl-diphosphate cistransferase (adding 8 isopentenyl units) (EC 2.5.1.31), encoded by HY04AAS1_1252 or MetaCyc_GH30_1291_MONOMER.
- Farnesyl diphosphate + Isopentenyl diphosphate ⇌ diphosphate(3-) + Geranylgeranyl diphosphate in the intracellular. trans,trans-Farnesyl-diphosphate:isopentenyl-diphosphate farnesyltranstransferase (EC 2.5.1.29), encoded by HY04AAS1_1243.
- Farnesyl diphosphate + 5 Isopentenyl diphosphate ⇌ 5 diphosphate(3-) + all-trans-Octaprenyl diphosphate in the intracellular. (2E,6E)-farnesyl-diphosphate:isopentenyl-diphosphate farnesyltranstransferase (adding 5 isopentenyl units) (EC 2.5.1.90), encoded by HY04AAS1_0912.

Genes: HY04AAS1_1061, MetaCyc_GH30_1098_MONOMER, HY04AAS1_0095, MetaCyc_GH30_100_MONOMER, HY04AAS1_1287, MetaCyc_GH30_1328_MONOMER, HY04AAS1_1414, MetaCyc_GH30_1461_MONOMER, HY04AAS1_1161, MetaCyc_GH30_1200_MONOMER, HY04AAS1_1229, MetaCyc_GH30_1268_MONOMER, HY04AAS1_1048, MetaCyc_GH30_1085_MONOMER, HY04AAS1_1243, HY04AAS1_1252, MetaCyc_GH30_1291_MONOMER, HY04AAS1_0912, MetaCyc_GH30_835_MONOMER, MetaCyc_GH30_1371_MONOMER